SRR9220522.asm1 (Gibbons-Lab/2021_microbiome_course_data): Transport of unknown mechanism
Organism: an organism or community that the file does not name
6 reactions.
The model file names no subsystems; reactions are grouped by the subsystem or pathway that their identifiers have in BiGG, VMH, KEGG or MetaCyc, so a group may be only a fragment of its pathway.

- Acetamide [extracellular space] -> Acetamide [cytosol]. Acetamide transport, extracellular, no gene assigned. MetaNetX MNXR95496.
- Biotin [cytosol] <-> Biotin [extracellular space]. Release of biotin across the basolatral membrane, no gene assigned. Rhea 28458, 28459; MetaNetX MNXR96333.
- 4,5-dihydroxy-2,3-pentanedione [cytosol] -> 4,5-dihydroxy-2,3-pentanedione [extracellular space]. DHPt, no gene assigned.
- Isobutanol [cytosol] -> Isobutanol [extracellular space]. IBTOLt, no gene assigned.
- (R)-Pantothenate [extracellular space] <-> (R)-Pantothenate [cytosol]. Transport of (R)-Pantothenate, no gene assigned. Rhea 34975, 34976; MetaNetX MNXR103051.
- Thiamin [extracellular space] <-> Thiamin [cytosol]. Thiamine transprot (passive - red blood cell), no gene assigned. MetaNetX MNXR131128.